MetaCyc:L-citrulline biosynthesis in Arabidopsis thaliana
Subsystem of Model Exported from COBRA Toolbox (emilpaulitz/PCM), a genome-scale metabolic model of Arabidopsis thaliana. It holds 7 reactions and 11 genes.

1. ATP:L-glutamate 5-phosphotransferase (R00239), EC 2.7.2.11
   Adenosine 5-triphosphate + Glutamate + 2 H+, proton → Adenosine 5-diphosphate + L-gamma-glutamyl  (chloroplast)
   Genes: P5CS1 or P5CS2

2. L-glutamate-5-semialdehyde:NADP+ 5-oxidoreductase (phosphorylating) (R03313), EC 1.2.1.41
   Nicotinamide adenine dinucleotide phosphate - reduced + L-gamma-glutamyl → Nicotinamide adenine dinucleotide phosphate + Orthophosphate + H+, proton + L-glutamic  (chloroplast)
   Genes: P5CS1 or P5CS2

3. (spontaneous) (R03314)
   L-glutamic ⇌ H2O, water + H+, proton + (S)-1-pyrroline-5-carboxylate  (chloroplast)

4. L-glutamine amidohydrolase (R00256), EC 1.4.7.1, 2.6.1.85, 6.3.4.2, 6.3.5.5
   H2O, water + Glutamine → Ammonia + Glutamate  (chloroplast)
   Genes: emb1997 or GLU2 or GLU1 or GLT1

5. L-ornithine:2-oxo-acid aminotransferase (R00667), EC 2.6.1.13
   alpha-Ketoglutarate, 2-Oxoglutarate + L-Ornithine + H+, proton ⇌ Glutamate + L-glutamic  (chloroplast)
   Genes: GRMZM2G119583_T02.CDS or GRMZM2G119583_T01.CDS or GRMZM2G005973_T01.CDS
   Note: Evidence and GPR from Uniprot or BRENDA

6. L-arginine amidinohydrolase (R00551), EC 3.5.3.1
   H2O, water + L-Arginine ⇌ L-Ornithine + Urea  (chloroplast)
   Genes: ARGAH2
   Note: Imported from aragem model, gpr from Uniprot

7. Carbamoyl-phosphate:L-ornithine carbamoyltransferase (R01398), EC 2.1.3.3
   L-Ornithine + Carbamoyl phosphate ⇌ Orthophosphate + L-Citrulline  (chloroplast)
   Genes: OTC